38301.0 (lanl/friendlyNets): Fatty acid elongation
Organism: Corynebacterium minutissimum
19 reactions and 7 genes.
The model file names no subsystems; reactions are grouped by the subsystem or pathway that their identifiers have in BiGG, VMH, KEGG or MetaCyc, so a group may be only a fragment of its pathway.

- NAD + (S)-3-Hydroxyhexadecanoyl-CoA ⇌ NADH + 3-Oxopalmitoyl-CoA + H+ in the cytosol. (S)-3-Hydroxyhexadecanoyl-CoA:NAD+ oxidoreductase (EC 1.1.1.211, 1.1.1.35), encoded by SQI00646.1.
- Acetyl-CoA + Myristoyl-CoA ⇌ CoA + 3-Oxopalmitoyl-CoA in the cytosol. myristoyl-CoA:acetylCoA C-myristoyltransferase (EC 2.3.1.155, 2.3.1.16), encoded by SQI00645.1 or SQH98688.1 or SQH98186.1.
- Hexanoyl-CoA + Acetyl-CoA ⇌ 3-Oxooctanoyl-CoA + CoA in the cytosol. Hexanoyl-CoA:acetyl-CoA C-acyltransferase (EC 2.3.1.16), encoded by SQI00645.1 or SQH98688.1 or SQH98186.1.
- NAD + (S)-Hydroxyoctanoyl-CoA ⇌ NADH + H+ + 3-Oxooctanoyl-CoA in the cytosol. (S)-Hydroxyoctanoyl-CoA:NAD+ oxidoreductase (EC 1.1.1.211, 1.1.1.35), encoded by SQI00646.1.
- (S)-Hydroxydecanoyl-CoA ⇌ (2E)-Decenoyl-CoA + H2O in the cytosol. (S)-Hydroxydecanoyl-CoA hydro-lyase (EC 4.2.1.17, 4.2.1.74), encoded by SQH98185.1 or SQI00578.1.
- (S)-3-Hydroxydodecanoyl-CoA ⇌ H2O + (2E)-Dodecenoyl-CoA in the cytosol. (S)-3-Hydroxydodecanoyl-CoA hydro-lyase (EC 4.2.1.17, 4.2.1.74), encoded by SQH98185.1 or SQI00578.1.
- (S)-3-Hydroxytetradecanoyl-CoA + NAD ⇌ 3-Oxotetradecanoyl-CoA + NADH + H+ in the cytosol. (S)-3-Hydroxytetradecanoyl-CoA:NAD+ oxidoreductase (EC 1.1.1.211, 1.1.1.35), encoded by SQI00646.1.
- Acetyl-CoA + Lauroyl-CoA ⇌ CoA + 3-Oxotetradecanoyl-CoA in the cytosol. Lauroyl-CoA:acetyl-CoA C-acyltransferase (EC 2.3.1.16), encoded by SQI00645.1 or SQH98688.1 or SQH98186.1 or SQI00645.1 or SQH98688.1 or SQH98186.1.
- (S)-3-Hydroxyhexadecanoyl-CoA ⇌ (2E)-Hexadecenoyl-CoA + H2O in the cytosol. (S)-3-Hydroxyhexadecanoyl-CoA hydro-lyase (EC 4.2.1.17, 4.2.1.74), encoded by SQH98185.1 or SQI00578.1.
- NAD + (S)-Hydroxydecanoyl-CoA ⇌ 3-Oxodecanoyl-CoA + NADH + H+ in the cytosol. (S)-Hydroxydecanoyl-CoA:NAD+ oxidoreductase (EC 1.1.1.211, 1.1.1.35), encoded by SQI00646.1.
- Acetyl-CoA + Octanoyl-CoA ⇌ CoA + 3-Oxodecanoyl-CoA in the cytosol. Octanoyl-CoA:acetyl-CoA C-acyltransferase (EC 2.3.1.16), encoded by SQI00645.1 or SQH98688.1 or SQH98186.1 or SQI00645.1 or SQH98688.1 or SQH98186.1.
- (S)-Hydroxyoctanoyl-CoA ⇌ H2O + (2E)-Octenoyl-CoA in the cytosol. (S)-Hydroxyoctanoyl-CoA hydro-lyase (EC 4.2.1.17, 4.2.1.74), encoded by SQH98185.1 or SQI00578.1.
- Acetyl-CoA + Decanoyl-CoA ⇌ 3-Oxododecanoyl-CoA + CoA in the cytosol. Decanoyl-CoA:acetyl-CoA C-acyltransferase (EC 2.3.1.16), encoded by SQI00645.1 or SQH98688.1 or SQH98186.1 or SQI00645.1 or SQH98688.1 or SQH98186.1.
- NAD + (S)-3-Hydroxydodecanoyl-CoA ⇌ NADH + H+ + 3-Oxododecanoyl-CoA in the cytosol. (S)-3-Hydroxydodecanoyl-CoA:NAD+ oxidoreductase (EC 1.1.1.211, 1.1.1.35), encoded by SQI00646.1.
- (S)-Hydroxyhexanoyl-CoA + NAD ⇌ 3-Oxohexanoyl-CoA + NADH + H+ in the cytosol. (S)-Hydroxyhexanoyl-CoA:NAD+ oxidoreductase (EC 1.1.1.211, 1.1.1.35), encoded by SQI00646.1.
- Acetyl-CoA + Butyryl-CoA ⇌ CoA + 3-Oxohexanoyl-CoA in the cytosol. butanoyl-CoA:acetyl-CoA C-butanoyltransferase (EC 2.3.1.16, 2.3.1.9), encoded by SQI00645.1 or SQH98186.1 or SQI00645.1 or SQH98688.1 or SQH98186.1.
- H2O + Palmitoyl-CoA → CoA + H+ + Palmitate in the cytosol. Palmitoyl-CoA hydrolase (EC 3.1.2.2, 3.1.2.22), encoded by SQH99789.1.
- (S)-3-Hydroxytetradecanoyl-CoA ⇌ H2O + (2E)-Tetradecenoyl-CoA in the cytosol. (S)-3-Hydroxytetradecanoyl-CoA hydro-lyase (EC 4.2.1.17, 4.2.1.74), encoded by SQH98185.1 or SQI00578.1.
- (S)-Hydroxyhexanoyl-CoA ⇌ H2O + (2E)-Hexenoyl-CoA in the cytosol. (S)-Hydroxyhexanoyl-CoA hydro-lyase (EC 4.2.1.-, 4.2.1.17, 4.2.1.74), encoded by SQH98185.1 or SQI00578.1.

Genes: SQI00646.1, SQI00645.1, SQH98688.1, SQH98186.1, SQH98185.1, SQI00578.1, SQH99789.1